A KEGG organism pathway
Organism: Nostoc sp. UHCC 0870 (Prokaryotes > Bacteria > Cyanobacteriota > Nostoc)
Projected from a reference pathway through KEGG orthologs, so not all of it need apply to this organism.
Only part of this genome's gene assignments is listed here.

Reaction sequence 1 (genes listed for only part of it):
(1) D-Fructose 6-phosphate => D-Glucosamine 6-phosphate. L-Glutamine + D-Fructose 6-phosphate <=> L-Glutamate + D-Glucosamine 6-phosphate (R00768, EC 2.6.1.16). Catalysed by glutamine---fructose-6-phosphate transaminase (isomerizing): glmS (L6494_05895).
(2) D-Glucosamine 6-phosphate <=> alpha-D-Glucosamine 1-phosphate. Reaction R02060.
(3) alpha-D-Glucosamine 1-phosphate => N-Acetyl-alpha-D-glucosamine 1-phosphate. Acetyl-CoA + alpha-D-Glucosamine 1-phosphate <=> CoA + N-Acetyl-alpha-D-glucosamine 1-phosphate (R05332, EC 2.3.1.157). Catalysed by bifunctional UDP-N-acetylglucosamine pyrophosphorylase / glucosamine-1-phosphate N-acetyltransferase: glmU (L6494_04765).
(4) N-Acetyl-alpha-D-glucosamine 1-phosphate => UDP-N-acetyl-alpha-D-glucosamine. UTP + N-Acetyl-alpha-D-glucosamine 1-phosphate <=> Diphosphate + UDP-N-acetyl-alpha-D-glucosamine (R00416, EC 2.7.7.23). Catalysed by bifunctional UDP-N-acetylglucosamine pyrophosphorylase / glucosamine-1-phosphate N-acetyltransferase: glmU.
(5) UDP-N-acetyl-alpha-D-glucosamine => UDP-N-acetyl-3-(1-carboxyvinyl)-D-glucosamine. Phosphoenolpyruvate + UDP-N-acetyl-alpha-D-glucosamine <=> UDP-N-acetyl-3-(1-carboxyvinyl)-D-glucosamine + Orthophosphate (R00660, EC 2.5.1.7). Catalysed by UDP-N-acetylglucosamine 1-carboxyvinyltransferase: murA (L6494_19395).
(6) UDP-N-acetyl-3-(1-carboxyvinyl)-D-glucosamine => UDP-N-acetylmuramate. Reaction R03191 or R03192.

Further reactions:
* D-Mannose 1-phosphate <=> GDP-mannose. GTP + D-Mannose 1-phosphate <=> Diphosphate + GDP-mannose (R00885, EC 2.7.7.13). Catalysed by mannose-1-phosphate guanylyltransferase: L6494_21980.
* UDP-glucose <=> UDP-alpha-D-galactose (R00291, EC 5.1.3.2). Catalysed by UDP-glucose 4-epimerase: galE (L6494_01445), galE (L6494_11085).
* UDP-N-acetyl-alpha-D-glucosamine <=> UDP-N-acetyl-D-mannosamine (R00420, EC 5.1.3.14). Catalysed by UDP-N-acetylglucosamine 2-epimerase (non-hydrolysing): wecB (L6494_06955).
* N-Acetyl-D-glucosamine <=> N-Acetyl-D-mannosamine (R01207, EC 5.1.3.8). Catalysed by N-acylglucosamine 2-epimerase: L6494_26020.
* N-Acetyl-D-glucosamine 6-phosphate => D-Glucosamine 6-phosphate. N-Acetyl-D-glucosamine 6-phosphate + H2O <=> D-Glucosamine 6-phosphate + Acetate (R02059, EC 3.5.1.25). Catalysed by N-acetylglucosamine-6-phosphate deacetylase: nagA (L6494_21740).
* N-Acetylmuramic acid 6-phosphate <=> N-Acetyl-D-glucosamine 6-phosphate. (R)-Lactate + N-Acetyl-D-glucosamine 6-phosphate <=> N-Acetylmuramic acid 6-phosphate + H2O (R08555, EC 4.2.1.126). Catalysed by N-acetylmuramic acid 6-phosphate etherase: murQ (L6494_03315).
* D-Glucose 1-phosphate <=> CDP-glucose. CTP + D-Glucose 1-phosphate <=> Diphosphate + CDP-glucose (R00956, EC 2.7.7.33). Catalysed by glucose-1-phosphate cytidylyltransferase: rfbF (L6494_07940).
* D-Fructose => D-Fructose 6-phosphate. ATP + D-Fructose <=> ADP + D-Fructose 6-phosphate (R00760, EC 2.7.1.4). Catalysed by fructokinase: L6494_21910.

This pathway is Amino sugar and nucleotide sugar metabolism - Nostoc sp. UHCC 0870.
KEGG pathway nosc00520
Class: Metabolism > Glycan biosynthesis and metabolism

Modules complete in this genome:
* UDP-GlcNAc biosynthesis, prokaryotes, Fru-6P => UDP-GlcNAc (M00909)
* UDP-MurNAc biosynthesis, Fru-6P => UDP-MurNAc (M00995)
* GDP-Man biosynthesis, Fru-6P => GDP-Man (M01000)
